One subsystem of Lactobacillus plantarum strain RI-029 (Tjmoutinho/Lactobacillus), a genome-scale metabolic model of Lactiplantibacillus plantarum: 20 reactions and 15 genes.
The model file names no subsystems; reactions are grouped by the subsystem or pathway that their identifiers have in BiGG, VMH, KEGG or MetaCyc, so a group may be only a fragment of its pathway.

1. Creatinine iminohydrolase, EC 3.5.4.1, 3.5.4.21
   H2O + H+ + Creatinine <=> NH3 + N-Methylhydantoin  (cytosol)
   Genes: 1590_._624_._peg_._2087

2. 1-Pyrroline-4-hydroxy-2-carboxylate aminohydrolase (decyclizing), EC 3.5.4.22
   NH3 + 2,5-Dioxopentanoate => H2O + H+ + 1-Pyrroline-4-hydroxy-2-carboxylate  (cytosol)
   Genes: 1590_._624_._peg_._2085

3. gamma-glutamyl-gamma aminobutyric acid dehydrogenase, EC 1.2.1.-
   H2O + NADP + gamma-glutamyl-gamma-butyraldehyde => NADPH + 2 H+ + gamma-Glutamyl-GABA  (cytosol)
   Genes: 1590_._624_._peg_._2051

4. N2-Acetyl-L-ornithine:2-oxoglutarate aminotransferase, EC 2.6.1.11
   2-Oxoglutarate + N-Acetylornithine <=> L-Glutamate + 2-Acetamido-5-oxopentanoate  (cytosol)
   Genes: 1590_._624_._peg_._315

5. ATP:L-glutamate 5-phosphotransferase, EC 2.7.2.11
   ATP + L-Glutamate <=> ADP + L-Glutamyl 5-phosphate  (cytosol)
   Genes: 1590_._624_._peg_._730

6. L-glutamate-5-semialdehyde:NADP+ 5-oxidoreductase (phosphorylating), EC 1.2.1.41
   NADPH + H+ + L-Glutamyl 5-phosphate => NADP + Phosphate + L-Glutamate5-semialdehyde  (cytosol)
   Genes: 1590_._624_._peg_._731

7. L-glutamate 5-semialdehyde dehydratase (spontaneous)
   L-Glutamate5-semialdehyde => H2O + H+ + 1-Pyrroline-5-carboxylate  (cytosol)

8. L-Proline:NADP+ 5-oxidoreductase, EC 1.5.1.2
   NADP + L-Proline <=> NADPH + 2 H+ + 1-Pyrroline-5-carboxylate  (cytosol)
   Genes: 1590_._624_._peg_._2968

9. L-Proline:NAD+ 5-oxidoreductase, EC 1.5.1.2
   NAD + L-Proline <=> NADH + 2 H+ + 1-Pyrroline-5-carboxylate  (cytosol)
   Genes: 1590_._624_._peg_._2968

10. Acetyl-CoA:L-glutamate N-acetyltransferase, EC 2.3.1.1
   Acetyl-CoA + L-Glutamate => CoA + H+ + N-Acetyl-L-glutamate  (cytosol)
   Genes: 1590_._624_._peg_._317

11. N2-Acetyl-L-ornithine:L-glutamate N-acetyltransferase, EC 2.3.1.35
   L-Glutamate + N-Acetylornithine <=> Ornithine + N-Acetyl-L-glutamate  (cytosol)
   Genes: 1590_._624_._peg_._317

12. L-ornithine carboxy-lyase (putrescine-forming), EC 4.1.1.17
   Ornithine + H+ => CO2 + Putrescine  (cytosol)
   Genes: 1590_._624_._peg_._773

13. Carbamoyl-phosphate:L-ornithine carbamoyltransferase, EC 2.1.3.3
   Ornithine + Carbamoylphosphate => Phosphate + H+ + Citrulline  (cytosol)
   Genes: 1590_._624_._peg_._314

14. ATP:N-acetyl-L-glutamate 5-phosphotransferase, EC 2.7.2.8
   ATP + N-Acetyl-L-glutamate <=> ADP + n-acetylglutamyl-phosphate  (cytosol)
   Genes: 1590_._624_._peg_._316 or 1590_._624_._peg_._316

15. N-acetyl-L-glutamate-5-semialdehyde:NADP+ 5-oxidoreductase (phosphrylating), EC 1.2.1.38
   NADPH + H+ + n-acetylglutamyl-phosphate => NADP + Phosphate + 2-Acetamido-5-oxopentanoate  (cytosol)
   Genes: 1590_._624_._peg_._318

16. 4-Guanidinobutanamide amidohydrolase, EC 3.5.1.4
   H2O + 4-Guanidinobutanamide => NH3 + 4-Guanidinobutanoate  (cytosol)
   Genes: 1590_._624_._peg_._1387

17. carbamoyl-phosphate:N2-acetyl-L-ornithine carbamoyltransferase, EC 2.1.3.9
   Carbamoylphosphate + N-Acetylornithine => Phosphate + H+ + N-Acetyl-L-citrulline  (cytosol)
   Genes: 1590_._624_._peg_._2257

18. 4-Aminobutyraldehyde:NAD+ oxidoreductase, EC 1.2.1.3
   H2O + NADP + 4-Aminobutanal => NADPH + 2 H+ + GABA  (cytosol)
   Genes: 1590_._624_._peg_._2466

19. 4-aminobutanal:NAD+ 1-oxidoreductase, EC 1.2.1.-, 1.2.1.19, 1.2.1.3
   H2O + NAD + 4-Aminobutanal => NADH + 2 H+ + GABA  (cytosol)
   Genes: 1590_._624_._peg_._2466 or 1590_._624_._peg_._2051

20. rxn05126, EC 1.2.1.-
   H2O + NAD + gamma-glutamyl-gamma-butyraldehyde => NADH + 2 H+ + gamma-Glutamyl-GABA  (cytosol)
   Genes: 1590_._624_._peg_._2051

Subsystem: Arginine and proline metabolism